One subsystem of AGORA 1.03 Bacteroides fluxus YIT 12057, a genome-scale metabolic model of Bacteroides fluxus YIT 12057: 9 reactions and 8 genes.

- 5-amino-1-(5-phospho-D-ribosyl)imidazole-4-carboxylate + proton -> 5-amino-1-(5-phospho-D-ribosyl)imidazole + carbon dioxide in the cytosol. 5aizc decarboxylase, encoded by (unknown gene and g.3281.peg.1690) or g.3281.peg.1690.
- Water + IMP -> Inosine + hydrogenphosphate in the cytosol. 5-Nucleotidase (IMP) (EC 3.1.3.5, 3.1.3.99), encoded by g.3281.peg.2313 or g.3281.peg.1231 or g.3281.peg.2459.
- Inosine + hydrogenphosphate <-> Hypoxanthine + alpha-D-Ribose 1-phosphate in the cytosol. Purine-Nucleoside Phosphorylase (Inosine) (EC 2.4.2.1, 2.4.2.15), encoded by g.3281.peg.3631 or g.3281.peg.90.
- Deoxyinosine + hydrogenphosphate <-> 2-Deoxy-D-ribose 1-phosphate + Hypoxanthine in the cytosol. Purine-Nucleoside Phosphorylase (Deoxyinosine) (EC 2.4.2.1, 2.4.2.4), encoded by g.3281.peg.3631 or g.3281.peg.90.
- 2-deoxyadenosine + hydrogenphosphate <-> 2-Deoxy-D-ribose 1-phosphate + Adenine in the cytosol. Purine-Nucleoside Phosphorylase (Deoxyadenosine) (EC 2.4.2.1), encoded by g.3281.peg.3631 or g.3281.peg.90.
- Deoxyguanosine + hydrogenphosphate <-> 2-Deoxy-D-ribose 1-phosphate + Guanine in the cytosol. Purine-Nucleoside Phosphorylase (Deoxyguanosine) (EC 2.4.2.1, 2.4.2.4), encoded by g.3281.peg.90 or g.3281.peg.3631.
- Guanosine + hydrogenphosphate <-> Guanine + alpha-D-Ribose 1-phosphate in the cytosol. Purine-Nucleoside Phosphorylase (Guanosine) (EC 2.4.2.1, 2.4.2.15), encoded by g.3281.peg.90 or g.3281.peg.3631.
- Water + Ureidoglycine <-> Ammonium + (-)-Ureidoglycolate in the cytosol. Ureidoglycine aminohydrolase, encoded by g.3281.peg.3541.
- Diphosphate + Xanthosine 5-phosphate <-> 5-Phospho-alpha-D-ribose 1-diphosphate + Xanthine in the cytosol. Xanthine phosphoribosyltransferase, reversible, encoded by g.3281.peg.2027.

Subsystem: Purine catabolism